One subsystem of ModelinRefCondition (SystemsBioinformatics/cbmpy), a genome-scale metabolic model of Synechocystis sp. PCC 6803: 16 reactions and 13 genes.

reaction | equation | compartment | EC | gene rule | PMID
3-isopropylmalate dehydrogenase reversible | NAD+ + 3-Carboxy-2-hydroxy-4-methylpentanoate => H+ + NADH + 3-Carboxy-4-methyl-2-oxopentanoate | cytosol | 1.1.1.85 | slr1517 | -
2-aceto-2-hydroxybutanoate synthase | H+ + Pyruvate + 2-Oxobutanoate => CO2 + (S)-2-Aceto-2-hydroxybutanoate | cytosol | 2.2.1.6 | sll1981 and slr2088 and sll0065 | -
ketol-acid reductoisomerase (2-Aceto-2-hydroxybutanoate) | H+ + NADPH + (S)-2-Aceto-2-hydroxybutanoate => NADP+ + (R)-2,3-Dihydroxy-3-methylpentanoate | cytosol | 1.1.1.86 | sll1363 | -
Dihydroxy-acid dehydratase (2,3-dihydroxy-3-methylpentanoate) | (R)-2,3-Dihydroxy-3-methylpentanoate => H2O + (S)-3-Methyl-2-oxopentanoate | cytosol | 4.2.1.9 | slr0452 | -
isoleucine transaminase | 2-Oxoglutarate + L-Isoleucine <=> L-Glutamate + (S)-3-Methyl-2-oxopentanoate | cytosol | 2.6.1.42 | slr0032 | -
valine transaminase | 2-Oxoglutarate + L-Valine <=> L-Glutamate + 3-Methyl-2-oxobutanoate | cytosol | 2.6.1.42 | slr0032 | -
leucine transaminase (irreversible) | L-Glutamate + 4-Methyl-2-oxopentanoate => 2-Oxoglutarate + L-Leucine | cytosol | 2.6.1.42 | slr0032 | -
leucine transaminase | 2-Oxoglutarate + L-Leucine <=> L-Glutamate + 4-Methyl-2-oxopentanoate | cytosol | 2.6.1.6 | slr0032 | -
Leucyl-tRNA synthetase | ATP + L-Leucine + tRNA(Leu) => Diphosphate + AMP + L-Leucyl-tRNA(Leu) | cytosol | 6.1.1.4 | sll1074 | -
acetohydroxy acid isomeroreductase | H+ + NADPH + (S)-2-Acetolactate => NADP+ + (R)-2,3-Dihydroxy-3-methylbutanoate | cytosol | 1.1.1.86 | sll1363 | -
dihydroxy-acid dehydratase (2,3-dihydroxy-3-methylbutanoate) | (R)-2,3-Dihydroxy-3-methylbutanoate => H2O + 3-Methyl-2-oxobutanoate | cytosol | 4.2.1.9 | slr0452 | -
Isoleucyl-tRNA synthetase | ATP + L-Isoleucine + tRNA(Ile) => Diphosphate + AMP + L-Isoleucyl-tRNA(Ile) | cytosol | 6.1.1.5 | sll1362 | -
Valyl-tRNA synthetase | ATP + L-Valine + tRNA(Val) => Diphosphate + AMP + L-Valyl-tRNA(Val) | cytosol | 6.1.1.9 | slr0557 | -
3-isopropylmalate dehydratase | 3-Carboxy-2-hydroxy-4-methylpentanoate <=> H2O + 2-Isopropylmaleate | cytosol | 4.2.1.33 | sll1470 and sll1444 | -
2-isopropylmalate hydratase | H2O + 2-Isopropylmaleate <=> 3-Carboxy-3-hydroxy-4-methylpentanoate | cytosol | 4.2.1.33 | sll1470 and sll1444 | -
3-hydroxyisobutyrate dehydrogenase | NAD+ + 3-Hydroxy-2-methylpropanoate => H+ + NADH + (S)-Methylmalonate semialdehyde | cytosol | 1.1.1.31 | slr0229 | -

Subsystem: Valine leucine and isoleucine biosynthesis